Fatty acid biosynthesis in Escherichia coli 2866550
Subsystem of AGORA2 Escherichia coli 2866550, a genome-scale metabolic model of Escherichia coli 2866550, version 2.01. It holds 3 reactions and 2 genes.

reaction | equation | compartment | EC | gene rule | PMID
3-Hydroxy-OPC4-CoA :NAD+ Oxidoreductase | 3-Hydroxy-OPC4-CoA + NAD+ <-> 3-Oxo-OPC4-CoA + H+ + NADH | cytosol | - | EC2866550_RS02880 or EC2866550_RS10495 | -
3-Hydroxy-OPC6-CoA:NAD+ Oxidoreductase | 3-Hydroxy-OPC6-CoA + NAD+ <-> 3-Oxo-OPC6-CoA + H+ + NADH | cytosol | - | EC2866550_RS10495 or EC2866550_RS02880 | -
3-Hydroxy-OPC8-CoA:NAD+ Oxidoreductase | 3-Hydroxy-OPC8-CoA + NAD+ <-> 3-Oxo-OPC8-CoA + H+ + NADH | cytosol | - | EC2866550_RS10495 or EC2866550_RS02880 | -

Genes: EC2866550_RS02880, EC2866550_RS10495